m9-EX_fru_e:10.0Context_Model (extrevaro/e-merlin): Cofactor and Prosthetic Group Biosynthesis
Organism: Escherichia coli str. K-12 substr. MG1655
157 reactions and 149 genes.
The model file names no subsystems; reactions are grouped by the subsystem or pathway that their identifiers have in BiGG, VMH, KEGG or MetaCyc, so a group may be only a fragment of its pathway.

1. Acyl-carrier protein synthase (ACPS1), EC 2.7.8.7
   Apoprotein + CoA -> Acyl carrier protein + H+ + Adenosine 3',5'-bisphosphate  (cytosol)
   Genes: acpS or acpT

2. 4-amino-4-deoxychorismate synthase (ADCS), EC 2.6.1.85
   Chorismate + L-Glutamine -> 4-amino-4-deoxychorismate + L-Glutamate  (cytosol)
   Genes: pabB and pabA

3. 4-aminobenzoate synthase (ADCL), EC 4.1.3.38
   4-amino-4-deoxychorismate -> 4-Aminobenzoate + H+ + Pyruvate  (cytosol)
   Genes: pabC

4. Dihydropteroate synthase (DHPS2), EC 2.5.1.15
   6-hydroxymethyl-dihydropterin pyrophosphate + 4-Aminobenzoate -> Dihydropteroate + Diphosphate  (cytosol)
   Genes: folP

5. Dihydrofolate synthase (DHFS), EC 6.3.2.12, 6.3.2.17
   ATP C10H12N5O13P3 + Dihydropteroate + L-Glutamate -> ADP C10H12N5O10P2 + 7,8-Dihydrofolate + H+ + Phosphate  (cytosol)
   Genes: folC

6. Dihydrofolate reductase (DHFR), EC 1.5.1.3
   7,8-Dihydrofolate + H+ + NADPH <-> NADP+ + 5,6,7,8-Tetrahydrofolate  (cytosol)
   Genes: folA or folM

7. 1-deoxy-D-xylulose 5-phosphate synthase (DXPS), EC 2.2.1.7
   Glyceraldehyde 3-phosphate + H+ + Pyruvate -> CO2 + 1-deoxy-D-xylulose 5-phosphate  (cytosol)
   Genes: dxs

8. 1-deoxy-D-xylulose reductoisomerase (DXPRIi), EC 1.1.1.267
   1-deoxy-D-xylulose 5-phosphate + H+ + NADPH -> 2-C-methyl-D-erythritol 4-phosphate + NADP+  (cytosol)
   Genes: dxr

9. 2-C-methyl-D-erythritol 4-phosphate cytidylyltransferase (MEPCT), EC 2.7.7.60
   2-C-methyl-D-erythritol 4-phosphate + CTP C9H12N3O14P3 + H+ -> 4-(cytidine 5'-diphospho)-2-C-methyl-D-erythritol + Diphosphate  (cytosol)
   Genes: ispD

10. 4-(cytidine 5'-diphospho)-2-C-methyl-D-erythritol kinase (CDPMEK), EC 2.7.1.148
   4-(cytidine 5'-diphospho)-2-C-methyl-D-erythritol + ATP C10H12N5O13P3 -> ADP C10H12N5O10P2 + 2-phospho-4-(cytidine 5'-diphospho)-2-C-methyl-D-erythritol + H+  (cytosol)
   Genes: ispE

11. 2-C-methyl-D-erythritol 2,4-cyclodiphosphate synthase (MECDPS), EC 4.6.1.12
   2-phospho-4-(cytidine 5'-diphospho)-2-C-methyl-D-erythritol -> 2-C-methyl-D-erythritol 2,4-cyclodiphosphate + CMP C9H12N3O8P  (cytosol)
   Genes: ispF

12. 2C-methyl-D-erythritol 2,4 cyclodiphosphate dehydratase (MECDPDH5)
   2-C-methyl-D-erythritol 2,4-cyclodiphosphate + 2 Flavodoxin reduced + H+ -> 2 Flavodoxin semi oxidized + 1-hydroxy-2-methyl-2-(E)-butenyl 4-diphosphate + H2O  (cytosol)
   Genes: (fldA and ispG) or (ispG and fldB)

13. 1-hydroxy-2-methyl-2-(E)-butenyl 4-diphosphate reductase (dmpp) (DMPPS), EC 1.17.1.2
   H+ + 1-hydroxy-2-methyl-2-(E)-butenyl 4-diphosphate + NADH -> Dimethylallyl diphosphate + H2O + NAD+  (cytosol)
   Genes: ispH

14. Dimethylallyltranstransferase (DMATT), EC 2.5.1.1
   Dimethylallyl diphosphate + Isopentenyl diphosphate -> Geranyl diphosphate + Diphosphate  (cytosol)
   Genes: ispA

15. Geranyltranstransferase (GRTT), EC 2.5.1.10
   Geranyl diphosphate + Isopentenyl diphosphate -> Farnesyl diphosphate + Diphosphate  (cytosol)
   Genes: ispA

16. Heme O synthase (HEMEOS), EC 2.5.1.-
   Farnesyl diphosphate + H2O + Protoheme C34H30FeN4O4 -> Heme O C49H56FeN4O5 + Diphosphate  (cytosol)
   Genes: cyoE

17. Octaprenyl pyrophosphate synthase (OCTDPS), EC 2.5.1.90
   Farnesyl diphosphate + 5 Isopentenyl diphosphate -> All-trans-Octaprenyl diphosphate + 5 Diphosphate  (cytosol)
   Genes: ispB

18. 1,4-dihydroxy-2-naphthoate octaprenyltransferase (DHNAOT4), EC 2.5.1.74
   1,4-Dihydroxy-2-naphthoate + All-trans-Octaprenyl diphosphate + H+ -> 2-Demethylmenaquinol 8 + CO2 + Diphosphate  (cytosol)
   Genes: menA

19. S-adenosylmethione:2-demthylmenaquinole methyltransferase (menaquinone 8) (AMMQLT8), EC 2.1.1.163
   2-Demethylmenaquinol 8 + S-Adenosyl-L-methionine -> S-Adenosyl-L-homocysteine + H+ + Menaquinol 8  (cytosol)
   Genes: ubiE

20. Hydroxybenzoate octaprenyltransferase (HBZOPT), EC 2.5.1.39
   4-Hydroxybenzoate + All-trans-Octaprenyl diphosphate -> 3-Octaprenyl-4-hydroxybenzoate + Diphosphate  (cytosol)
   Genes: ubiA

21. Octaprenyl-hydroxybenzoate decarboxylase (OPHBDC), EC 4.1.1.98
   3-Octaprenyl-4-hydroxybenzoate + H+ -> 2-Octaprenylphenol + CO2  (cytosol)
   Genes: ubiX and ubiD

22. 2-Octaprenylphenol hydroxylase (OPHHX)
   2-Octaprenylphenol + 0.5 O2 -> 2-Octaprenyl-6-hydroxyphenol  (cytosol)
   Genes: ubiB

23. 2-octaprenyl-6-hydroxyphenol methylase (OHPHM), EC 2.1.1.222
   2-Octaprenyl-6-hydroxyphenol + S-Adenosyl-L-methionine -> S-Adenosyl-L-homocysteine + 2-Octaprenyl-6-methoxyphenol + H+  (cytosol)
   Genes: ubiG

24. 2-octaprenyl-6-methoxyphenol hydroxylase (OMPHHX)
   2-Octaprenyl-6-methoxyphenol + 0.5 O2 -> 2-Octaprenyl-6-methoxy-1,4-benzoquinol  (cytosol)
   Genes: ubiH

25. 2-Octaprenyl-6-methoxy-benzoquinol methylase (OMBZLM), EC 2.1.1.201
   2-Octaprenyl-6-methoxy-1,4-benzoquinol + S-Adenosyl-L-methionine -> S-Adenosyl-L-homocysteine + 2-Octaprenyl-3-methyl-6-methoxy- 1,4-benzoquinol + H+  (cytosol)
   Genes: ubiE

26. 2-Octaprenyl-3-methyl-6-methoxy-1,4-benzoquinol hydroxylase (OMMBLHX)
   2-Octaprenyl-3-methyl-6-methoxy- 1,4-benzoquinol + 0.5 O2 -> 2-Octaprenyl-3-methyl-5-hydroxy-6-methoxy-1,4-benzoquinol  (cytosol)
   Genes: ubiF

27. 3-Dimethylubiquinonol 3-methyltransferase (DMQMT), EC 2.1.1.64
   2-Octaprenyl-3-methyl-5-hydroxy-6-methoxy-1,4-benzoquinol + S-Adenosyl-L-methionine -> S-Adenosyl-L-homocysteine + H+ + Ubiquinol-8  (cytosol)
   Genes: ubiG

28. Undecaprenyl diphosphate synthase (UDCPDPS), EC 2.5.1, 2.5.1.31, 2.5.1.
   Farnesyl diphosphate + 8 Isopentenyl diphosphate -> 8 Diphosphate + Undecaprenyl diphosphate  (cytosol)
   Genes: ispU

29. 1-hydroxy-2-methyl-2-(E)-butenyl 4-diphosphate reductase (ipdp) (IPDPS), EC 1.17.1.2
   H+ + 1-hydroxy-2-methyl-2-(E)-butenyl 4-diphosphate + NADH -> H2O + NAD+ + Isopentenyl diphosphate  (cytosol)
   Genes: ispH

30. Pyridoxine 5'-phosphate synthase (PDX5PS)
   1-deoxy-D-xylulose 5-phosphate + NAD+ + O-Phospho-4-hydroxy-L-threonine -> CO2 + H+ + 2 H2O + Pyridoxine 5'-phosphate + NADH + Phosphate  (cytosol)
   Genes: pdxA and pdxJ

31. Pyridoxine 5'-phosphate oxidase (anaerboic (PDX5PO2)
   Pyridoxine 5'-phosphate + NAD+ -> H+ + NADH + Pyridoxal 5'-phosphate  (cytosol)

32. D-alanine transaminase (ALATA_D2)
   D-Alanine + Pyridoxal 5'-phosphate -> Pyridoxamine 5'-phosphate + Pyruvate  (cytosol)
   Genes: ltaE or glyA

33. Alanine transaminase (ALATA_L2)
   L-Alanine + Pyridoxal 5'-phosphate -> Pyridoxamine 5'-phosphate + Pyruvate  (cytosol)
   Genes: ltaE or glyA

34. Pyridoxal 5-phosphate phosphatase (PYDXPP), EC 3.1.3.74
   H2O + Pyridoxal 5'-phosphate -> Phosphate + Pyridoxal  (cytosol)
   Genes: cof or ybhA or yigL

35. Pyridoxal kinase (PYDXK), EC 2.7.1.35
   ATP C10H12N5O13P3 + Pyridoxal -> ADP C10H12N5O10P2 + H+ + Pyridoxal 5'-phosphate  (cytosol)
   Genes: pdxY or pdxK

36. Thiazole phosphate synthesis (THZPSN3)
   ATP C10H12N5O13P3 + Dehydroglycine + 1-deoxy-D-xylulose 5-phosphate + H+ + NADPH + IscS with bound sulfur -> 4-Methyl-5-(2-phosphoethyl)-thiazole + AMP C10H12N5O7P + CO2 + 2 H2O + NADP+ + IscS sulfur acceptor protein + Diphosphate  (cytosol)
   Genes: thiI and iscS and thiH and thiF and thiS

37. Thiamine-phosphate diphosphorylase (TMPPP), EC 2.5.1.3
   2-Methyl-4-amino-5-hydroxymethylpyrimidine diphosphate + 4-Methyl-5-(2-phosphoethyl)-thiazole + H+ -> Diphosphate + Thiamin monophosphate  (cytosol)
   Genes: thiE

38. Thiamine-phosphate kinase (TMPK), EC 2.7.4.16
   ATP C10H12N5O13P3 + Thiamin monophosphate -> ADP C10H12N5O10P2 + Thiamine diphosphate  (cytosol)
   Genes: thiL

39. ISC Cysteine desulfuration (ICYSDS)
   L-Cysteine + IscS sulfur acceptor protein -> L-Alanine + IscS with bound sulfur  (cytosol)
   Genes: iscS

40. 8-amino-7-oxononanoate synthase (AOXSr2), EC 2.3.1.47
   L-Alanine + Pimeloyl-[acyl-carrier protein] -> 8-Amino-7-oxononanoate + Acyl carrier protein + CO2  (cytosol)
   Genes: bioF

41. Adenosylmethionine-8-amino-7-oxononanoate transaminase (AMAOTr), EC 2.6.1.62
   8-Amino-7-oxononanoate + S-Adenosyl-L-methionine <-> S-Adenosyl-4-methylthio-2-oxobutanoate + 7,8-Diaminononanoate  (cytosol)
   Genes: bioA

42. Dethiobiotin synthase (DBTS), EC 6.3.3.3
   ATP C10H12N5O13P3 + 7,8-Diaminononanoate + CO2 -> ADP C10H12N5O10P2 + Dethiobiotin + 3 H+ + Phosphate  (cytosol)
   Genes: bioD

43. Biotin synthase (BTS5)
   [2Fe-2S] iron-sulfur cluster + S-Adenosyl-L-methionine + Dethiobiotin -> [2Fe-1S] desulfurated iron-sulfur cluster + 5'-Deoxyadenosine + Biotin + H+ + L-Methionine  (cytosol)
   Genes: bioB

44. ISC [2Fe-2S] regeneration (I2FE2SR)
   [2Fe-1S] desulfurated iron-sulfur cluster + IscS with bound sulfur + IscU scaffold protein -> 4 H+ + IscS sulfur acceptor protein + IscU with bound [2Fe-2S] cluster  (cytosol)
   Genes: iscU and iscS

45. ISC [2Fe-2S] Synthesis II (I2FE2SS2)
   FADH2 + 2 Fe2+ + 2 IscS with bound sulfur + IscU with bound [2Fe-2S] cluster -> FAD + 6 H+ + 2 IscS sulfur acceptor protein + IscU with two bound [2Fe-2S] clusters  (cytosol)
   Genes: iscU and iscS and cyaY

46. ISC [4Fe-4S] Reduction (I4FE4SR)
   FADH2 + 2 H+ + IscU with two bound [2Fe-2S] clusters -> FAD + IscU with bound [4Fe-4S] cluster  (cytosol)
   Genes: iscU

47. ISC [4Fe-4S] Transfer (I4FE4ST)
   4 H+ + IscU with bound [4Fe-4S] cluster -> [4Fe-4S] iron-sulfur cluster + IscU scaffold protein  (cytosol)
   Genes: iscA and iscU

48. Iron-sulfur cluster damage (peroxide, spontaneous) (FESD1s)
   2 [4Fe-4S] iron-sulfur cluster + 2 H+ + Hydrogen peroxide -> 2 [3Fe-4S] damaged iron-sulfur cluster + 2 Iron (Fe3+) + 2 H2O  (cytosol)
   Genes: none (spontaneous)

49. Iron-sulfur cluster repair (FESR)
   [3Fe-4S] damaged iron-sulfur cluster + Fe2+ -> [4Fe-4S] iron-sulfur cluster  (cytosol)
   Genes: ytfE

50. Lipoate synthase (LIPOS)
   [4Fe-4S] iron-sulfur cluster + 2 S-Adenosyl-L-methionine + Octanoate (protein bound) + H+ + NAD+ -> [2Fe-2S] iron-sulfur cluster + 2 Fe2+ + 2 5'-Deoxyadenosine + Lipoate (protein bound) + 2 L-Methionine + NADH  (cytosol)
   Genes: lipA

51. 5'-deoxyadenosine nuclosidase (5DOAN)
   5'-Deoxyadenosine + H2O -> 5'-deoxyribose + Adenine  (cytosol)
   Genes: mtn

52. Ferrochelatase (FCLT), EC 4.99.1.1
   Fe2+ + Protoporphyrin -> 2 H+ + Protoheme C34H30FeN4O4  (cytosol)
   Genes: hemH

53. ISC [2Fe-2S] Synthesis (I2FE2SS)
   FADH2 + 2 Fe2+ + 2 IscS with bound sulfur + IscU scaffold protein -> FAD + 6 H+ + 2 IscS sulfur acceptor protein + IscU with bound [2Fe-2S] cluster  (cytosol)
   Genes: iscU and iscS and cyaY

54. ISC [2Fe-2S] Transfer (I2FE2ST)
   4 H+ + IscU with bound [2Fe-2S] cluster -> [2Fe-2S] iron-sulfur cluster + IscU scaffold protein  (cytosol)
   Genes: iscA and iscU

55. Sirohydrochlorin ferrochelatase (SHCHF), EC 4.99.1.4
   Fe2+ + Sirohydrochlorin -> 3 H+ + Siroheme C42H36FeN4O16  (cytosol)
   Genes: cysG

56. MoaD sulfuration (nadh, assumed) (MOADSUx)
   MoaD Protein with bound AMP + NADH + IscS with bound sulfur -> AMP C10H12N5O7P + MoaD Protein with thiocarboxylate + NAD+ + IscS sulfur acceptor protein  (cytosol)
   Genes: moaD and iscS

57. Molybdopterin synthase (MPTS)
   Copper + Cyclic pyranopterin monophosphate + 2 MoaD Protein with thiocarboxylate -> 5 H+ + 2 MoaD Protein with carboxylate + Molybdopterin  (cytosol)
   Genes: moaD and moaE

58. Molybdopterin synthase sulfurylase (MPTSS)
   ATP C10H12N5O13P3 + H+ + MoaD Protein with carboxylate -> MoaD Protein with bound AMP + Diphosphate  (cytosol)
   Genes: moeB

59. Molybdopterin adenylyltransferase (MPTAT), EC 2.7.7.75
   ATP C10H12N5O13P3 + H+ + Molybdopterin -> Adenylated molybdopterin + Diphosphate  (cytosol)
   Genes: mog

60. Bis-molybdenum cofactor synthase (BMOCOS)
   Molybdenum cofactor + Adenylated molybdopterin -> AMP C10H12N5O7P + Copper + Bis-molybdenum cofactor  (cytosol)
   Genes: moeA

61. Bis-molybdopterin guanine dinucleotide synthase (single GDP) (BMOGDS1)
   Bis-molybdenum cofactor + GTP C10H12N5O14P3 + H+ -> Bis-molybdopterin mono-guanine dinucleotide + Diphosphate  (cytosol)
   Genes: mobA or (mobB and mobA)

62. Bis-molybdopterin guanine dinucleotide synthase (BMOGDS2)
   Bis-molybdopterin mono-guanine dinucleotide + GTP C10H12N5O14P3 + H+ -> Bis-molybdopterin guanine dinucleotide + Diphosphate  (cytosol)
   Genes: mobA or (mobB and mobA)

63. Molybdenum cofactor synthase (MOCOS)
   2 H+ + Molybdate + Adenylated molybdopterin -> AMP C10H12N5O7P + Copper + H2O + Molybdenum cofactor  (cytosol)
   Genes: moeA

64. Molybdopterin cytidine dinucleotide synthase (MOCDS)
   CTP C9H12N3O14P3 + H+ + Molybdenum cofactor -> Molybdopterin cytosine dinucleotide + Diphosphate  (cytosol)
   Genes: mocA

65. Molybdopterin guanine dinucleotide synthase (MOGDS)
   GTP C10H12N5O14P3 + H+ + Molybdenum cofactor -> Molybdopterin guanine dinucleotide + Diphosphate  (cytosol)
   Genes: mobA or (mobB and mobA)

66. Gamma-glutamylcysteine synthetase (GLUCYS), EC 6.3.2.2
   L-Cysteine + ATP C10H12N5O13P3 + L-Glutamate -> ADP C10H12N5O10P2 + Gamma-L-Glutamyl-L-cysteine + H+ + Phosphate  (cytosol)
   Genes: gshA

67. Glutathione synthetase (GTHS), EC 6.3.2.3
   ATP C10H12N5O13P3 + Gamma-L-Glutamyl-L-cysteine + Glycine -> ADP C10H12N5O10P2 + Reduced glutathione + H+ + Phosphate  (cytosol)
   Genes: gshB

68. Glutamyl-tRNA synthetase (GLUTRS), EC 6.1.1, 6.1.1.17, 6.1.1.24
   ATP C10H12N5O13P3 + L-Glutamate + TRNA (Glu) -> AMP C10H12N5O7P + L-Glutamyl-tRNA(Glu) + Diphosphate  (cytosol)
   Genes: gltX

69. Glutamyl-tRNA reductase (GLUTRR), EC 1.2.1.70
   L-Glutamyl-tRNA(Glu) + H+ + NADPH -> L-Glutamate 1-semialdehyde + NADP+ + TRNA (Glu)  (cytosol)
   Genes: hemA

70. Glutamate-1-semialdehyde aminotransferase (G1SAT), EC 5.4.3.8
   L-Glutamate 1-semialdehyde <-> 5-Amino-4-oxopentanoate  (cytosol)
   Genes: hemL

71. Porphobilinogen synthase (PPBNGS), EC 4.2.1.24
   2 5-Amino-4-oxopentanoate -> H+ + 2 H2O + Porphobilinogen  (cytosol)
   Genes: hemB

72. Hydroxymethylbilane synthase (HMBS), EC 2.5.1.61, 4.3.1.8
   H2O + 4 Porphobilinogen -> Hydroxymethylbilane + 4 Ammonium  (cytosol)
   Genes: hemC

73. Uroporphyrinogen-III synthase (UPP3S), EC 4.2.1.75
   Hydroxymethylbilane -> H2O + Uroporphyrinogen III  (cytosol)
   Genes: hemD

74. Uroporphyrinogen methyltransferase (UPP3MT), EC 2.1.1.107
   2 S-Adenosyl-L-methionine + Uroporphyrinogen III -> 2 S-Adenosyl-L-homocysteine + Dihydrosirohydrochlorin + H+  (cytosol)
   Genes: cysG or hemX

75. Sirohydrochlorin dehydrogenase (NAD) (SHCHD2), EC 1.3.1.76
   Dihydrosirohydrochlorin + NAD+ -> H+ + NADH + Sirohydrochlorin  (cytosol)
   Genes: cysG

76. Uroporphyrinogen decarboxylase (uroporphyrinogen III) (UPPDC1), EC 4.1.1.37
   4 H+ + Uroporphyrinogen III -> 4 CO2 + Coproporphyrinogen III  (cytosol)
   Genes: hemE

77. Coproporphyrinogen oxidase (O2 required) (CPPPGO), EC 1.3.3.3
   Coproporphyrinogen III + 2 H+ + O2 -> 2 CO2 + 2 H2O + Protoporphyrinogen IX  (cytosol)
   Genes: hemF

78. Protoporphyrinogen oxidase (anaerobic) (PPPGO3), EC 1.3.3.4
   3 Fumarate + Protoporphyrinogen IX -> Protoporphyrin + 3 Succinate  (cytosol)
   Genes: hemG

79. Oxygen Independent coproporphyrinogen-III oxidase (CPPPGO2), EC 1.3.98.3, 1.3.99.22
   2 S-Adenosyl-L-methionine + Coproporphyrinogen III -> 2 5'-Deoxyadenosine + 2 CO2 + 2 L-Methionine + Protoporphyrinogen IX  (cytosol)
   Genes: hemN

80. O-Phospho-4-hydroxy-L-threonine:2-oxoglutarate aminotransferase (OHPBAT), EC 2.6.1.52
   L-Glutamate + 2-Oxo-3-hydroxy-4-phosphobutanoate <-> 2-Oxoglutarate + O-Phospho-4-hydroxy-L-threonine  (cytosol)
   Genes: serC

81. 2-succinyl-5-enolpyruvyl-6-hydroxy-3-cyclohexene-1-carboxylate synthase (SEPHCHCS), EC 2.2.1.9
   2-Oxoglutarate + H+ + Isochorismate -> 2-succinyl-5-enolpyruvyl-6-hydroxy-3-cyclohexene-1-carboxylate + CO2  (cytosol)
   Genes: menD

82. 2-succinyl-6-hydroxy-2,4-cyclohexadiene 1-carboxylate synthase (SHCHCS3), EC 4.2.99.20
   2-succinyl-5-enolpyruvyl-6-hydroxy-3-cyclohexene-1-carboxylate -> 2-Succinyl-6-hydroxy-2,4-cyclohexadiene-1-carboxylate + Pyruvate  (cytosol)
   Genes: menH

83. O-succinylbenzoate-CoA synthase (SUCBZS), EC 4.2.1.113
   2-Succinyl-6-hydroxy-2,4-cyclohexadiene-1-carboxylate -> H2O + O-Succinylbenzoate  (cytosol)
   Genes: menC

84. O-succinylbenzoate-CoA ligase (SUCBZL), EC 6.2.1.26
   ATP C10H12N5O13P3 + CoA + O-Succinylbenzoate -> AMP C10H12N5O7P + Diphosphate + O-Succinylbenzoyl-CoA  (cytosol)
   Genes: menE

85. 1,4-dihydroxy-2-napthoyl-CoA synthase (DHNCOAS)
   H+ + O-Succinylbenzoyl-CoA -> 1,4-dihydroxy-2-napthoyl-CoA + H2O  (cytosol)
   Genes: menB

86. 1,4-dihydroxy-2-napthoyl-CoA thioesterase (DHNCOAT)
   1,4-dihydroxy-2-napthoyl-CoA + H2O -> 1,4-Dihydroxy-2-naphthoate + CoA + H+  (cytosol)
   Genes: ybgC

87. 4-amino-2-methyl-5-phosphomethylpyrimidine synthetase (AMPMS2)
   5-amino-1-(5-phospho-D-ribosyl)imidazole + H2O + NAD+ -> 4-Amino-2-methyl-5-phosphomethylpyrimidine + 2 Formate + 3 H+ + NADH  (cytosol)
   Genes: thiC

88. Phosphomethylpyrimidine kinase (PMPK), EC 2.7.4.7
   4-Amino-2-methyl-5-phosphomethylpyrimidine + ATP C10H12N5O13P3 -> ADP C10H12N5O10P2 + 2-Methyl-4-amino-5-hydroxymethylpyrimidine diphosphate  (cytosol)
   Genes: thiD

89. 2-Methyl-4-amino-5-hydroxymethylpyrimidine diphosphatase (2MAHMP)
   2-Methyl-4-amino-5-hydroxymethylpyrimidine diphosphate + H2O -> 4-Amino-2-methyl-5-phosphomethylpyrimidine + H+ + Phosphate  (cytosol)
   Genes: cof or nudJ

90. Aspartate 1-decarboxylase (ASP1DC), EC 4.1.1.11, 4.1.1.15
   L-Aspartate + H+ -> Beta-Alanine + CO2  (cytosol)
   Genes: panD

91. Pantothenate synthase (PANTS), EC 6.3.2.1
   Beta-Alanine + ATP C10H12N5O13P3 + (R)-Pantoate -> AMP C10H12N5O7P + H+ + (R)-Pantothenate + Diphosphate  (cytosol)
   Genes: panC

92. Pantothenate kinase (PNTK), EC 2.7.1.33
   ATP C10H12N5O13P3 + (R)-Pantothenate -> ADP C10H12N5O10P2 + D-4'-Phosphopantothenate + H+  (cytosol)
   Genes: coaA

93. Phosphopantothenate-cysteine ligase (PPNCL2), EC 6.3.2.5
   D-4'-Phosphopantothenate + CTP C9H12N3O14P3 + L-Cysteine -> N-((R)-4-Phosphopantothenoyl)-L-cysteine + CMP C9H12N3O8P + H+ + Diphosphate  (cytosol)
   Genes: dfp

94. Phosphopantothenoylcysteine decarboxylase (PPCDC), EC 4.1.1.36
   N-((R)-4-Phosphopantothenoyl)-L-cysteine + H+ -> CO2 + Pantetheine 4'-phosphate  (cytosol)
   Genes: dfp

95. Pantetheine-phosphate adenylyltransferase (PTPATi), EC 2.7.7.3
   ATP C10H12N5O13P3 + H+ + Pantetheine 4'-phosphate -> Dephospho-CoA + Diphosphate  (cytosol)
   Genes: coaD

96. Dephospho-CoA kinase (DPCOAK), EC 2.7.1.24
   ATP C10H12N5O13P3 + Dephospho-CoA -> ADP C10H12N5O10P2 + CoA + H+  (cytosol)
   Genes: coaE

97. Triphosphoribosyl-dephospho-CoA synthase (TPRDCOAS), EC 2.4.2.52
   ATP C10H12N5O13P3 + Dephospho-CoA -> 2'-(5''-triphosphoribosyl)-3'-dephospho-CoA + Adenine  (cytosol)
   Genes: citG

98. L-aspartate oxidase (ASPO6), EC 1.4.3.16
   L-Aspartate + O2 -> H+ + Hydrogen peroxide + Iminoaspartate  (cytosol)
   Genes: nadB

99. Quinolinate synthase (QULNS), EC 2.5.1.72
   Dihydroxyacetone phosphate + Iminoaspartate -> 2 H2O + Phosphate + Quinolinate  (cytosol)
   Genes: nadA

100. Nicotinate-nucleotide diphosphorylase (carboxylating) (NNDPR), EC 2.4.2.19
   2 H+ + 5-Phospho-alpha-D-ribose 1-diphosphate + Quinolinate -> CO2 + Nicotinate D-ribonucleotide + Diphosphate  (cytosol)
   Genes: nadC

101. Cob(I)alamin adenosyltransferase (CBLAT), EC 2.5.1.17
   ATP C10H12N5O13P3 + Cob(I)alamin + H+ <-> Adenosylcobalamin + Inorganic triphosphate  (cytosol)
   Genes: btuR

102. Tungsten bispterin guanine dinucleotide synthase (single GDP) (BWCOGDS1)
   Tungsten bispterin cofactor + GTP C10H12N5O14P3 + H+ -> Tungsten bispterin cofactor mono-guanine dinucleotide + Diphosphate  (cytosol)
   Genes: mobA or (mobB and mobA)

103. Tungsten bispterin guanine dinucleotide synthase (BWCOGDS2)
   Tungsten bispterin cofactor mono-guanine dinucleotide + GTP C10H12N5O14P3 + H+ -> Tungsten bispterin cofactor guanine dinucleotide + Diphosphate  (cytosol)
   Genes: mobA or (mobB and mobA)

104. Chorismate pyruvate lyase (CHRPL), EC 4.1.3.40
   Chorismate -> 4-Hydroxybenzoate + Pyruvate  (cytosol)
   Genes: ubiC

105. Cyclic pyranopterin monophosphate synthase (CPMPS), EC 4.1.99.18
   GTP C10H12N5O14P3 + H2O -> Cyclic pyranopterin monophosphate + Diphosphate  (cytosol)
   Genes: moaA and moaC

106. 3,4-Dihydroxy-2-butanone-4-phosphate synthase (DB4PS), EC 4.1.99.12
   D-Ribulose 5-phosphate -> 3,4-dihydroxy-2-butanone 4-phosphate + Formate + H+  (cytosol)
   Genes: ribB

107. Riboflavin synthase (RBFSa), EC 2.5.1.78, 2.5.1.9
   4-(1-D-Ribitylamino)-5-aminouracil + 3,4-dihydroxy-2-butanone 4-phosphate -> 6,7-Dimethyl-8-(1-D-ribityl)lumazine + 2 H2O + Phosphate  (cytosol)
   Genes: ribC

108. Riboflavin synthase (RBFSb), EC 2.5.1.9
   2 6,7-Dimethyl-8-(1-D-ribityl)lumazine -> 4-(1-D-Ribitylamino)-5-aminouracil + Riboflavin C17H20N4O6  (cytosol)
   Genes: ribE

109. Riboflavin kinase (RBFK), EC 2.7.1.26
   ATP C10H12N5O13P3 + Riboflavin C17H20N4O6 -> ADP C10H12N5O10P2 + FMN C17H19N4O9P + H+  (cytosol)
   Genes: ribF

110. FMN adenylyltransferase (FMNAT), EC 2.7.7.2
   ATP C10H12N5O13P3 + FMN C17H19N4O9P + H+ -> FAD + Diphosphate  (cytosol)
   Genes: ribF

111. FMN reductase (FMNRx), EC 1.5.1.-, 1.5.1.36, 1.5.1.39
   FMN C17H19N4O9P + H+ + NADH -> Reduced FMN + NAD+  (cytosol)
   Genes: ssuE or fre

112. FMN reductase (FMNRx2), EC 1.5.1.-, 1.5.1.38, 1.5.1.39
   FMN C17H19N4O9P + H+ + NADPH -> Reduced FMN + NADP+  (cytosol)
   Genes: ssuE or fre or (cysI and cysJ)

113. Dihydromonapterin reductase (DHMPTR)
   Dihydromonapterin + H+ + NADPH -> NADP+ + Tetrahydromonapterin  (cytosol)
   Genes: folM

114. 1-Deoxy-D-xylulose kinase (DXYLK), EC 2.7.1
   ATP C10H12N5O13P3 + 1-deoxy-D-xylulose -> ADP C10H12N5O10P2 + 1-deoxy-D-xylulose 5-phosphate + H+  (cytosol)
   Genes: xylB

115. Erythrose 4-phosphate dehydrogenase (E4PD), EC 1.2.1.72
   D-Erythrose 4-phosphate + H2O + NAD+ <-> 4-Phospho-D-erythronate + 2 H+ + NADH  (cytosol)
   Genes: gapA or epd

116. Erythronate 4-phosphate (4per) dehydrogenase (PERD), EC 1.1.1.290
   4-Phospho-D-erythronate + NAD+ <-> 2-Oxo-3-hydroxy-4-phosphobutanoate + H+ + NADH  (cytosol)
   Genes: pdxB

117. FAD reductase (FADRx), EC 1.5.1.36, 1.5.1.37, 1.5.1.45
   FAD + H+ + NADH -> FADH2 + NAD+  (cytosol)
   Genes: fre

118. Hydroxyethylthiazole kinase (HETZK), EC 2.7.1.50
   4-Methyl-5-(2-hydroxyethyl)-thiazole + ATP C10H12N5O13P3 -> ADP C10H12N5O10P2 + 4-Methyl-5-(2-phosphoethyl)-thiazole + H+  (cytosol)
   Genes: thiM

119. Hydroxymethylpyrimidine kinase (ATP) (HMPK1), EC 2.7.1.49
   4-Amino-5-hydroxymethyl-2-methylpyrimidine + ATP C10H12N5O13P3 -> ADP C10H12N5O10P2 + 4-Amino-2-methyl-5-phosphomethylpyrimidine + H+  (cytosol)
   Genes: thiD or pdxK

120. GTP cyclohydrolase I (GTPCI), EC 3.5.4.16
   GTP C10H12N5O14P3 + H2O -> 2-Amino-4-hydroxy-6-(erythro-1,2,3-trihydroxypropyl)dihydropteridine triphosphate + Formate + H+  (cytosol)
   Genes: folE

121. Dihydroneopterin triphosphate pyrophosphatase (DNTPPA), EC 3.6.1.67
   2-Amino-4-hydroxy-6-(erythro-1,2,3-trihydroxypropyl)dihydropteridine triphosphate + H2O -> Dihydroneopterin monophosphate + H+ + Diphosphate  (cytosol)
   Genes: mutT or nudB

122. Dihydroneopterin monophosphate dephosphorylase (DNMPPA), EC 3.6.1, 3.6.1.-
   Dihydroneopterin monophosphate + H2O -> Dihydroneopterin + Phosphate  (cytosol)

123. Dihydroneopterin aldolase reversible (DHNPA2r), EC 4.1.2.25
   Dihydroneopterin <-> 6-hydroxymethyl dihydropterin + Glycolaldehyde  (cytosol)
   Genes: folB

124. 6-hydroxymethyl-dihydropterin pyrophosphokinase (HPPK2), EC 2.7.6.3
   6-hydroxymethyl dihydropterin + ATP C10H12N5O13P3 -> 6-hydroxymethyl-dihydropterin pyrophosphate + AMP C10H12N5O7P + H+  (cytosol)
   Genes: folK

125. GTP cyclohydrolase II (25drapp) (GTPCII2), EC 3.5.4.25
   GTP C10H12N5O14P3 + 3 H2O -> 2,5-Diamino-6-(ribosylamino)-4-(3H)-pyrimidinone 5'-phosphate + Formate + 2 H+ + Diphosphate  (cytosol)
   Genes: ribA

126. Diaminohydroxyphosphoribosylaminopryrimidine deaminase (25drapp) (DHPPDA2), EC 3.5.4.26
   2,5-Diamino-6-(ribosylamino)-4-(3H)-pyrimidinone 5'-phosphate + H+ + H2O -> 5-Amino-6-(5'-phosphoribosylamino)uracil + Ammonium  (cytosol)
   Genes: ribD

127. 5-amino-6-(5-phosphoribosylamino)uracil reductase (APRAUR), EC 1.1.1.193
   5-Amino-6-(5'-phosphoribosylamino)uracil + H+ + NADPH -> 5-Amino-6-(5'-phosphoribitylamino)uracil + NADP+  (cytosol)
   Genes: ribD

128. Pyrimidine phosphatase (PMDPHT), EC 3.1.3.-, 3.1.3.104
   5-Amino-6-(5'-phosphoribitylamino)uracil + H2O -> 4-(1-D-Ribitylamino)-5-aminouracil + Phosphate  (cytosol)

129. Isochorismate synthase (ICHORS_copy1), EC 5.4.4.2
   Chorismate <-> Isochorismate  (cytosol)
   Genes: menF

130. Isochorismatase (ICHORT), EC 3.3.2.1
   H2O + Isochorismate -> 2,3-Dihydro-2,3-dihydroxybenzoate + Pyruvate  (cytosol)
   Genes: entB

131. 2,3-dihydro-2,3-dihydroxybenzoate dehydrogenase (DHBD), EC 1.3.1.28
   2,3-Dihydro-2,3-dihydroxybenzoate + NAD+ <-> 2,3-Dihydroxybenzoate + H+ + NADH  (cytosol)
   Genes: entA

132. 2,3-dihydroxybenzoate adenylate synthase (DHBS), EC 2.7.7.58
   2,3-Dihydroxybenzoate + ATP C10H12N5O13P3 + H+ -> (2,3-Dihydroxybenzoyl)adenylate + Diphosphate  (cytosol)
   Genes: entE

133. Enterochelin synthase (ENTCS)
   3 (2,3-Dihydroxybenzoyl)adenylate + 3 L-seryl-AMP -> 6 AMP C10H12N5O7P + Enterochelin + 9 H+  (cytosol)
   Genes: entD

134. Lipoate-ATP adenylate transferase (LIPATPT), EC 2.7.7.63, 6.3.1.20
   ATP C10H12N5O13P3 + Lipoate -> Lipoyl-AMP + Diphosphate  (cytosol)
   Genes: lplA

135. Lipoyl-adenylate protein ligase (LIPAMPL)
   Lipoyl-AMP -> AMP C10H12N5O7P + Lipoate (protein bound)  (cytosol)
   Genes: lplA

136. Malonyl-CoA methyltransferase (MALCOAMT)
   S-Adenosyl-L-methionine + Malonyl CoA C24H33N7O19P3S -> S-Adenosyl-L-homocysteine + Malonyl-CoA methyl ester  (cytosol)
   Genes: bioC

137. 3-Oxo-glutaryl-[ACP] methyl ester synthase (OGMEACPS)
   Malonyl-[acyl-carrier protein] + Malonyl-CoA methyl ester + H+ -> CO2 + CoA + 3-Oxo-glutaryl-[acyl-carrier protein] methyl ester  (cytosol)
   Genes: fabH

138. 3-Oxo-glutaryl-[ACP] methyl ester reductase (OGMEACPR)
   3-Oxo-glutaryl-[acyl-carrier protein] methyl ester + H+ + NADPH -> 3-Hydroxyglutaryl-[acyl-carrier protein] methyl ester + NADP+  (cytosol)
   Genes: fabG

139. 3-Oxo-glutaryl-[ACP] methyl ester dehydratase (OGMEACPD), EC 4.2.1.59
   3-Hydroxyglutaryl-[acyl-carrier protein] methyl ester -> Enoylglutaryl-[acyl-carrier protein] methyl ester + H2O  (cytosol)
   Genes: fabZ

140. Enoylglutaryl-[ACP] methyl ester reductase (EGMEACPR), EC 1.3.1.10
   Enoylglutaryl-[acyl-carrier protein] methyl ester + H+ + NADPH -> Glutaryl-[acyl-carrier protein] methyl ester + NADP+  (cytosol)
   Genes: fabI

141. 3-Oxo-pimeloyl-[ACP] methyl ester synthase (OPMEACPS)
   Glutaryl-[acyl-carrier protein] methyl ester + Malonyl-[acyl-carrier protein] + H+ -> Acyl carrier protein + CO2 + 3-Oxo-pimeloyl-[acyl-carrier protein] methyl ester  (cytosol)
   Genes: fabB

142. 3-Oxo-pimeloyl-[ACP] methyl ester reductase (OPMEACPR)
   H+ + 3-Oxo-pimeloyl-[acyl-carrier protein] methyl ester + NADPH -> 3-Hydroxypimeloyl-[acyl-carrier protein] methyl ester + NADP+  (cytosol)
   Genes: fabG

143. 3-Oxo-pimeloyl-[ACP] methyl ester dehydratase (OPMEACPD), EC 4.2.1.59
   3-Hydroxypimeloyl-[acyl-carrier protein] methyl ester -> Enoylpimeloyl-[acyl-carrier protein] methyl ester + H2O  (cytosol)
   Genes: fabZ

144. Enoylpimeloyl-[ACP] methyl ester reductase (EPMEACPR), EC 1.3.1.10
   Enoylpimeloyl-[acyl-carrier protein] methyl ester + H+ + NADPH -> NADP+ + Pimeloyl-[acyl-carrier protein] methyl ester  (cytosol)
   Genes: fabI

145. Pimeloyl-[ACP] methyl ester esterase (PMEACPE), EC 3.1.1.85
   H2O + Pimeloyl-[acyl-carrier protein] methyl ester -> Methanol + Pimeloyl-[acyl-carrier protein]  (cytosol)
   Genes: bioH

146. 3-methyl-2-oxobutanoate hydroxymethyltransferase (MOHMT), EC 2.1.2.11
   3-Methyl-2-oxobutanoate + H2O + 5,10-Methylenetetrahydrofolate -> 2-Dehydropantoate + 5,6,7,8-Tetrahydrofolate  (cytosol)
   Genes: panB

147. 2-dehydropantoate 2-reductase (DPR), EC 1.1.1.169
   2-Dehydropantoate + H+ + NADPH -> (R)-Pantoate + NADP+  (cytosol)
   Genes: panE or ilvC

148. Nicotinamide-nucleotide adenylyltransferase (NMNAT), EC 2.7.7.1, 2.7.7.18
   ATP C10H12N5O13P3 + H+ + NMN C11H14N2O8P -> NAD+ + Diphosphate  (cytosol)
   Genes: nadD or nadR

149. NAD kinase (NADK), EC 2.7.1.23
   ATP C10H12N5O13P3 + NAD+ -> ADP C10H12N5O10P2 + H+ + NADP+  (cytosol)
   Genes: nadK

150. NAD synthase (nh3) (NADS1), EC 6.3.1.5, 6.3.5.1
   ATP C10H12N5O13P3 + Deamino-NAD+ + Ammonium -> AMP C10H12N5O7P + H+ + NAD+ + Diphosphate  (cytosol)
   Genes: nadE

151. Octanoate non-lipoylated apo domain ligase (OCTNLL)
   ATP C10H12N5O13P3 + Octanoate (n-C8:0) + H+ -> AMP C10H12N5O7P + Octanoate (protein bound) + Diphosphate  (cytosol)
   Genes: lplA

152. Alpha-ribazole 5-phosphate phosphatase (RZ5PP), EC 3.1.3.73
   N1-(5-Phospho-alpha-D-ribosyl)-5,6-dimethylbenzimidazole + H2O -> Phosphate + N1-(alpha-D-ribosyl)-5,6-dimethylbenzimidazole  (cytosol)
   Genes: cobC

153. (L-seryl)adenylate synthase (SERASr)
   ATP C10H12N5O13P3 + H+ + L-Serine <-> Diphosphate + L-seryl-AMP  (cytosol)
   Genes: entF

154. S-Formylglutathione hydralase (SFGTHi), EC 3.1.2.12
   S-Formylglutathione + H2O -> Formate + Reduced glutathione + H+  (cytosol)
   Genes: frmB or yeiG

155. Pyridoxamine kinase (PYDAMK), EC 2.7.1.35
   ATP C10H12N5O13P3 + Pyridoxamine -> ADP C10H12N5O10P2 + H+ + Pyridoxamine 5'-phosphate  (cytosol)
   Genes: pdxK

156. Pyridoxine kinase (PYDXNK), EC 2.7.1.35
   ATP C10H12N5O13P3 + Pyridoxine -> ADP C10H12N5O10P2 + H+ + Pyridoxine 5'-phosphate  (cytosol)
   Genes: pdxK

157. Tyrosine lyase (TYRL), EC 4.1.99.19
   S-Adenosyl-L-methionine + NADPH + L-Tyrosine -> P-Cresol + 5'-Deoxyadenosine + Dehydroglycine + H+ + L-Methionine + NADP+  (cytosol)
   Genes: thiG